Reactions with no subsystem in an organism or community that the file does not name (part 3 of 3)
Subsystem of iBsu1103 (SophiaSantos/DesignOptimizationMicrobialCommunities), a genome-scale metabolic model of an organism or community that the file does not name. It holds 412 reactions.

reaction | equation | compartment | EC | gene rule | PMID
3-methylbutanoyl-ACP:malonyl-[acyl-carrier-protein] C-acyltransferase (decarboxylating) | H+ + Malonyl-[acyl-carrier protein] + isovaleryl-ACP → CO2_CO2 + 5-methyl-3-oxo-hexanoyl-ACP + Acyl-carrier protein | cytosol | 2.3.1.0 | - | -
4-methyl-3-oxo-hexanoyl-ACP:malonyl-[acyl-carrier-protein] C-acyltransferase (decarboxylating) | H+ + Malonyl-[acyl-carrier protein] + 2-methylbutyryl-ACP → CO2_CO2 + 4-methyl-3-oxo-hexanoyl-ACP + Acyl-carrier protein | cytosol | 2.3.1.0 | - | -
6-methyl-trans-oct-2-enoyl-ACP:NADP+ oxidoreductase (A-specific) | H+ + NADPH_C21H27N7O17P3 + 6-methyl-trans-oct-2-enoyl-ACP → NADP+_C21H26N7O17P3 + 6-methyl-octanoyl-ACP | cytosol | 1.3.1.0 | - | -
6-methyl-octanoyl-ACP:malonyl-[acyl-carrier-protein] C-acyltransferase (decarboxylating) | H+ + 6-methyl-octanoyl-ACP + Malonyl-[acyl-carrier protein] → CO2_CO2 + 8-methyl-3-oxo-decanoyl-ACP + Acyl-carrier protein | cytosol | 2.3.1.0 | - | -
4-methyl-trans-hex-2-enoyl-ACP:NADP+ oxidoreductase (A-specific) | 4-methyl-trans-hex-2-enoyl-ACP + H+ + NADPH_C21H27N7O17P3 → NADP+_C21H26N7O17P3 + 4-methyl-hexanoyl-ACP | cytosol | 1.3.1.0 | - | -
4-methyl-hexanoyl-ACP:malonyl-[acyl-carrier-protein] C-acyltransferase (decarboxylating) | 4-methyl-hexanoyl-ACP + H+ + Malonyl-[acyl-carrier protein] → CO2_CO2 + 6-methyl-3-oxo-octanoyl-ACP + Acyl-carrier protein | cytosol | 2.3.1.0 | - | -
8-methyl-trans-dec-2-enoyl-ACP:NADP+ oxidoreductase (A-specific) | H+ + 8-methyl-trans-dec-2-enoyl-ACP + NADPH_C21H27N7O17P3 → NADP+_C21H26N7O17P3 + 8-methyl-decanoyl-ACP | cytosol | 1.3.1.0 | - | -
8-methyl-decanoyl-ACP:malonyl-[acyl-carrier-protein] C-acyltransferase (decarboxylating) | H+ + 8-methyl-decanoyl-ACP + Malonyl-[acyl-carrier protein] → 10-methyl-3-oxo-dodecanoyl-ACP + CO2_CO2 + Acyl-carrier protein | cytosol | 2.3.1.0 | - | -
5-methyl-trans-hex-2-enoyl-ACP:NADP+ oxidoreductase (A-specific) | H+ + NADPH_C21H27N7O17P3 + 5-methyl-trans-hex-2-enoyl-ACP → NADP+_C21H26N7O17P3 + 5-methyl-hexanoyl-ACP | cytosol | 1.3.1.0 | - | -
5-methyl-hexanoyl-ACP:malonyl-[acyl-carrier-protein] C-acyltransferase (decarboxylating) | H+ + 5-methyl-hexanoyl-ACP + Malonyl-[acyl-carrier protein] → CO2_CO2 + 7-methyl-3-oxo-octanoyl-ACP + Acyl-carrier protein | cytosol | 2.3.1.0 | - | -
14-methyl-trans-hexa-dec-2-enoyl-ACP:NADP+ oxidoreductase (A-specific) | H+ + 14-methyl-trans-hexa-dec-2-enoyl-ACP + NADPH_C21H27N7O17P3 → NADP+_C21H26N7O17P3 + 14-methyl-hexa-decanoyl-ACP | cytosol | 1.3.1.0 | - | -
7-methyl-trans-oct-2-enoyl-ACP:NADP+ oxidoreductase (A-specific) | H+ + NADPH_C21H27N7O17P3 + 7-methyl-trans-oct-2-enoyl-ACP → NADP+_C21H26N7O17P3 + 7-methyl-octanoyl-ACP | cytosol | 1.3.1.0 | - | -
7-methyl-octanoyl-ACP:malonyl-[acyl-carrier-protein] C-acyltransferase (decarboxylating) | H+ + 7-methyl-octanoyl-ACP + Malonyl-[acyl-carrier protein] → 9-methyl-3-oxo-decanoyl-ACP + CO2_CO2 + Acyl-carrier protein | cytosol | 2.3.1.0 | - | -
12-methyl-trans-tetra-dec-2-enoyl-ACP:NADP+ oxidoreductase (A-specific) | H+ + NADPH_C21H27N7O17P3 + 12-methyl-trans-tetra-dec-2-enoyl-ACP → NADP+_C21H26N7O17P3 + 12-methyl-tetra-decanoyl-ACP | cytosol | 1.3.1.0 | - | -
12-methyl-tetra-decanoyl-ACP:malonyl-[acyl-carrier-protein] C-acyltransferase (decarboxylating) | H+ + 12-methyl-tetra-decanoyl-ACP + Malonyl-[acyl-carrier protein] → CO2_CO2 + 14-methyl-3-oxo-hexa-decanoyl-ACP + Acyl-carrier protein | cytosol | 2.3.1.0 | - | -
10-methyl-trans-dodec-2-enoyl-ACP:NADP+ oxidoreductase (A-specific) | H+ + NADPH_C21H27N7O17P3 + 10-methyl-trans-dodec-2-enoyl-ACP → NADP+_C21H26N7O17P3 + 10-methyl-dodecanoyl-ACP | cytosol | 1.3.1.0 | - | -
10-methyl-dodecanoyl-ACP:malonyl-[acyl-carrier-protein] C-acyltransferase (decarboxylating) | H+ + Malonyl-[acyl-carrier protein] + 10-methyl-dodecanoyl-ACP → CO2_CO2 + 12-methyl-3-oxo-tetra-decanoyl-ACP + Acyl-carrier protein | cytosol | 2.3.1.0 | - | -
14-methyl-trans-pentadec-2-enoyl-ACP:NADP+ oxidoreductase (A-specific) | H+ + NADPH_C21H27N7O17P3 + 14-methyl-trans-pentadec-2-enoyl-ACP → NADP+_C21H26N7O17P3 + 14-methyl-pentadecanoyl-ACP | cytosol | 1.3.1.0 | - | -
Octodecanoyl-ACP:NADP+ oxidoreductase (A-specific) | H+ + NADPH_C21H27N7O17P3 + trans-Octodec-2-enoyl-ACP → NADP+_C21H26N7O17P3 + Octodecanoyl-ACP | cytosol | 1.3.1.0 | - | -
15-methyl-trans-hexa-dec-2-enoyl-ACP:NADP+ oxidoreductase (A-specific) | H+ + NADPH_C21H27N7O17P3 + 15-methyl-trans-hexa-dec-2-enoyl-ACP → NADP+_C21H26N7O17P3 + 15-methyl-hexa-decanoyl-ACP | cytosol | 1.3.1.0 | - | -
13-methyl-trans-tetra-dec-2-enoyl-ACP:NADP+ oxidoreductase (A-specific) | H+ + NADPH_C21H27N7O17P3 + 13-methyl-trans-tetra-dec-2-enoyl-ACP → NADP+_C21H26N7O17P3 + 13-methyl-tetra-decanoyl-ACP | cytosol | 1.3.1.0 | - | -
13-methyl-tetra-decanoyl-ACP:malonyl-[acyl-carrier-protein] C-acyltransferase (decarboxylating) | 13-methyl-tetra-decanoyl-ACP + H+ + Malonyl-[acyl-carrier protein] → 15-methyl-3-oxo-hexa-decanoyl-ACP + CO2_CO2 + Acyl-carrier protein | cytosol | 2.3.1.0 | - | -
8-methyl-trans-non-2-enoyl-ACP:NADP+ oxidoreductase (A-specific) | H+ + NADPH_C21H27N7O17P3 + 8-methyl-trans-non-2-enoyl-ACP → NADP+_C21H26N7O17P3 + 8-methyl-nonanoyl-ACP | cytosol | 1.3.1.0 | - | -
8-methyl-nonanoyl-ACP:malonyl-[acyl-carrier-protein] C-acyltransferase (decarboxylating) | H+ + 8-methyl-nonanoyl-ACP + Malonyl-[acyl-carrier protein] → CO2_CO2 + 10-methyl-3-oxo-undecanoyl-ACP + Acyl-carrier protein | cytosol | 2.3.1.0 | - | -
12-methyl-trans-tridec-2-enoyl-ACP:NADP+ oxidoreductase (A-specific) | H+ + NADPH_C21H27N7O17P3 + 12-methyl-trans-tridec-2-enoyl-ACP → NADP+_C21H26N7O17P3 + 12-methyl-tridecanoyl-ACP | cytosol | 1.3.1.0 | - | -
12-methyl-tridecanoyl-ACP:malonyl-[acyl-carrier-protein] C-acyltransferase (decarboxylating) | H+ + Malonyl-[acyl-carrier protein] + 12-methyl-tridecanoyl-ACP → CO2_CO2 + 14-methyl-3-oxo-pentadecanoyl-ACP + Acyl-carrier protein | cytosol | 2.3.1.0 | - | -
10-methyl-trans-undec-2-enoyl-ACP:NADP+ oxidoreductase (A-specific) | H+ + 10-methyl-trans-undec-2-enoyl-ACP + NADPH_C21H27N7O17P3 → NADP+_C21H26N7O17P3 + 10-methyl-undecanoyl-ACP | cytosol | 1.3.1.0 | - | -
10-methyl-undecanoyl-ACP:malonyl-[acyl-carrier-protein] C-acyltransferase (decarboxylating) | 10-methyl-undecanoyl-ACP + H+ + Malonyl-[acyl-carrier protein] → 12-methyl-3-oxo-tridecanoyl-ACP + CO2_CO2 + Acyl-carrier protein | cytosol | 2.3.1.0 | - | -
6-methyl-trans-hept-2-enoyl-ACP:NADP+ oxidoreductase (A-specific) | 6-methyl-trans-hept-2-enoyl-ACP + H+ + NADPH_C21H27N7O17P3 → NADP+_C21H26N7O17P3 + 6-methyl-heptanoyl-ACP | cytosol | 1.3.1.0 | - | -
6-methyl-heptanoyl-ACP:malonyl-[acyl-carrier-protein] C-acyltransferase (decarboxylating) | H+ + Malonyl-[acyl-carrier protein] + 6-methyl-heptanoyl-ACP → CO2_CO2 + 8-methyl-3-oxo-nonanoyl-ACP + Acyl-carrier protein | cytosol | 2.3.1.0 | - | -
4-methyl-trans-pent-2-enoyl-ACP:NADP+ oxidoreductase (A-specific) | H+ + NADPH_C21H27N7O17P3 + 4-methyl-trans-pent-2-enoyl-ACP → NADP+_C21H26N7O17P3 + 4-methyl-pentanoyl-ACP | cytosol | 1.3.1.0 | - | -
4-methyl-pentanoyl-ACP:malonyl-[acyl-carrier-protein] C-acyltransferase (decarboxylating) | H+ + 4-methyl-pentanoyl-ACP + Malonyl-[acyl-carrier protein] → 6-methyl-3-oxo-heptanoyl-ACP + CO2_CO2 + Acyl-carrier protein | cytosol | 2.3.1.0 | - | -
reduced-riboflavin:NADP+ oxidoreductase | Riboflavin + H+ + NADPH_C21H27N7O17P3 → NADP+_C21H26N7O17P3 + Reduced riboflavin | cytosol | 1.5.1.30, 1.5.1.41 | - | -
11-methyl-dodecanoyl-ACP:malonyl-[acyl-carrier-protein] C-acyltransferase (decarboxylating) | H+ + 11-methyl-dodecanoyl-ACP + Malonyl-[acyl-carrier protein] → 13-methyl-3-oxo-tetra-decanoyl-ACP + CO2_CO2 + Acyl-carrier protein | cytosol | 2.3.1.0 | - | -
NADH:protein-disulfide oxidoreductase | NAD+_C21H26N7O14P2 + Protein dithiol ⇌ H+ + NADH_C21H27N7O14P2 + Protein disulfide | cytosol | 1.8.1.8 | - | -
11-methyl-trans-dodec-2-enoyl-ACP:NAD+ oxidoreductase (A-specific) | H+ + NADH_C21H27N7O14P2 + 11-methyl-trans-dodec-2-enoyl-ACP → NAD+_C21H26N7O14P2 + 11-methyl-dodecanoyl-ACP | cytosol | 1.3.1.0 | - | -
aldehyde dehydrogenase (aminoacetaldehyde, NAD) | H2O_H2O + NAD+_C21H26N7O14P2 + Aminoacetaldehyde_C2H6NO ⇌ 2 H+ + NADH_C21H27N7O14P2 + Glycine | cytosol | - | - | -
Glycodeoxycholate amidohydrolase | H2O_H2O + Glycodeoxycholate_C26H42NO5 ⇌ 3alpha,12alpha-Dihydroxy-5beta-cholanate_C24H39O4 + Glycine | cytosol | 3.5.1.24 | - | -
Protein synthesis (B. subtilis) | 0.1028 L-Tryptophan + 0.3041 L-Proline_C5H8NO2 + 0.4928 L-Glutamate_C5H8NO4 + 0.2801 L-Aspartate_C4H6NO4 + 0.4091 L-Serine_C3H7NO3 + 0.4928 L-Glutamine + 0.2145 L-Methionine + 0.6114 L-Lysine_C6H15N2O2 + 0.2801 L-Asparagine + 0.5051 L-Alanine + 0.3653 L-Arginine_C6H15N4O2 + 0.2097 L-Tyrosine + 0.5807 L-Valine + 0.6555 L-Leucine + 0.3526 L-Threonine + 0.5107 L-Isoleucine_C6H13NO2 + 0.1546 L-Histidine + 0.1073 L-Cysteine + 0.7723 Glycine + 0.3329 L-Phenylalanine ⇌ Protein_C4H5N2O3R2 | cytosol | - | - | -
13-methyl-trans-tetra-dec-2-enoyl-ACP:NAD+ oxidoreductase (A-specific) | H+ + 13-methyl-trans-tetra-dec-2-enoyl-ACP + NADH_C21H27N7O14P2 → 13-methyl-tetra-decanoyl-ACP + NAD+_C21H26N7O14P2 | cytosol | 1.3.1.0 | - | -
aldehyde dehydrogenase (glyoxylate, NAD) | H2O_H2O + NAD+_C21H26N7O14P2 + Glyoxylate_C2HO3 ⇌ 2 H+ + NADH_C21H27N7O14P2 + Oxalate_C2O4 | cytosol | - | - | -
15-methyl-trans-hexa-dec-2-enoyl-ACP:NAD+ oxidoreductase (A-specific) | H+ + NADH_C21H27N7O14P2 + 15-methyl-trans-hexa-dec-2-enoyl-ACP → NAD+_C21H26N7O14P2 + 15-methyl-hexa-decanoyl-ACP | cytosol | 1.3.1.0 | - | -
nitric oxide, NAD(P)H2:oxygen oxidoreductase | 2 Nitric oxide + NADH_C21H27N7O14P2 + 2 Oxygen ⇌ H+ + NAD+_C21H26N7O14P2 + 2 Nitrate_NO3 | cytosol | 1.14.12.17 | - | -
Dihydrolipoamide:NAD+ oxidoreductase | NAD+_C21H26N7O14P2 + Dihydrolipoamide ⇌ H+ + NADH_C21H27N7O14P2 + Lipoamide | cytosol | 1.8.1.4 | - | -
7-methyl-trans-oct-2-enoyl-ACP:NAD+ oxidoreductase (A-specific) | H+ + NADH_C21H27N7O14P2 + 7-methyl-trans-oct-2-enoyl-ACP → NAD+_C21H26N7O14P2 + 7-methyl-octanoyl-ACP | cytosol | 1.3.1.0 | - | -
12-methyl-trans-tridec-2-enoyl-ACP:NAD+ oxidoreductase (A-specific) | H+ + NADH_C21H27N7O14P2 + 12-methyl-trans-tridec-2-enoyl-ACP → NAD+_C21H26N7O14P2 + 12-methyl-tridecanoyl-ACP | cytosol | 1.3.1.0 | - | -
4-methyl-trans-pent-2-enoyl-ACP:NAD+ oxidoreductase (A-specific) | H+ + NADH_C21H27N7O14P2 + 4-methyl-trans-pent-2-enoyl-ACP → NAD+_C21H26N7O14P2 + 4-methyl-pentanoyl-ACP | cytosol | 1.3.1.0 | - | -
6-methyl-trans-hept-2-enoyl-ACP:NAD+ oxidoreductase (A-specific) | 6-methyl-trans-hept-2-enoyl-ACP + H+ + NADH_C21H27N7O14P2 → NAD+_C21H26N7O14P2 + 6-methyl-heptanoyl-ACP | cytosol | 1.3.1.0 | - | -
8-methyl-trans-non-2-enoyl-ACP:NAD+ oxidoreductase (A-specific) | H+ + NADH_C21H27N7O14P2 + 8-methyl-trans-non-2-enoyl-ACP → NAD+_C21H26N7O14P2 + 8-methyl-nonanoyl-ACP | cytosol | 1.3.1.0 | - | -
10-methyl-trans-undec-2-enoyl-ACP:NAD+ oxidoreductase (A-specific) | H+ + 10-methyl-trans-undec-2-enoyl-ACP + NADH_C21H27N7O14P2 → 10-methyl-undecanoyl-ACP + NAD+_C21H26N7O14P2 | cytosol | 1.3.1.0 | - | -
4-methyl-trans-hex-2-enoyl-ACP:NAD+ oxidoreductase (A-specific) | 4-methyl-trans-hex-2-enoyl-ACP + H+ + NADH_C21H27N7O14P2 → 4-methyl-hexanoyl-ACP + NAD+_C21H26N7O14P2 | cytosol | 1.3.1.0 | - | -
14-methyl-trans-hexa-dec-2-enoyl-ACP:NAD+ oxidoreductase (A-specific) | H+ + 14-methyl-trans-hexa-dec-2-enoyl-ACP + NADH_C21H27N7O14P2 → NAD+_C21H26N7O14P2 + 14-methyl-hexa-decanoyl-ACP | cytosol | 1.3.1.0 | - | -
5-methyl-trans-hex-2-enoyl-ACP:NAD+ oxidoreductase (A-specific) | H+ + NADH_C21H27N7O14P2 + 5-methyl-trans-hex-2-enoyl-ACP → NAD+_C21H26N7O14P2 + 5-methyl-hexanoyl-ACP | cytosol | 1.3.1.0 | - | -
6-methyl-trans-oct-2-enoyl-ACP:NAD+ oxidoreductase (A-specific) | H+ + NADH_C21H27N7O14P2 + 6-methyl-trans-oct-2-enoyl-ACP → NAD+_C21H26N7O14P2 + 6-methyl-octanoyl-ACP | cytosol | 1.3.1.0 | - | -
8-methyl-trans-dec-2-enoyl-ACP:NAD+ oxidoreductase (A-specific) | H+ + 8-methyl-trans-dec-2-enoyl-ACP + NADH_C21H27N7O14P2 → 8-methyl-decanoyl-ACP + NAD+_C21H26N7O14P2 | cytosol | 1.3.1.0 | - | -
10-methyl-trans-dodec-2-enoyl-ACP:NAD+ oxidoreductase (A-specific) | H+ + NADH_C21H27N7O14P2 + 10-methyl-trans-dodec-2-enoyl-ACP → NAD+_C21H26N7O14P2 + 10-methyl-dodecanoyl-ACP | cytosol | 1.3.1.0 | - | -
12-methyl-trans-tetra-dec-2-enoyl-ACP:NAD+ oxidoreductase (A-specific) | H+ + NADH_C21H27N7O14P2 + 12-methyl-trans-tetra-dec-2-enoyl-ACP → NAD+_C21H26N7O14P2 + 12-methyl-tetra-decanoyl-ACP | cytosol | 1.3.1.0 | - | -
trans-Octodec-2-enoyl-ACP:NAD+ oxidoreductase (A-specific) | H+ + NADH_C21H27N7O14P2 + trans-Octodec-2-enoyl-ACP → NAD+_C21H26N7O14P2 + Octodecanoyl-ACP | cytosol | 1.3.1.0 | - | -
14-methyl-trans-pentadec-2-enoyl-ACP:NAD+ oxidoreductase (A-specific) | H+ + NADH_C21H27N7O14P2 + 14-methyl-trans-pentadec-2-enoyl-ACP → NAD+_C21H26N7O14P2 + 14-methyl-pentadecanoyl-ACP | cytosol | 1.3.1.0 | - | -
NADH dehydrogenase (Menaquinone 7 & cpd00418 proton) | Menaquinone 7 + H+ + NADH_C21H27N7O14P2 → NAD+_C21H26N7O14P2 + mql7_C46H66O2 | cytosol | 1.6.5.2, 1.6.5.3 | - | -
acyl-CoA dehydrogenase (hexadecanoyl-CoA) | H+ + NADH_C21H27N7O14P2 + trans-Hexadec-2-enoyl-CoA_C37H61N7O17P3S → Palmitoyl-CoA_C37H63N7O17P3S + NAD+_C21H26N7O14P2 | cytosol | - | - | -
acyl-CoA dehydrogenase (tetradecanoyl-CoA) | H+ + trans-Tetradec-2-enoyl-CoA_C35H57N7O17P3S + NADH_C21H27N7O14P2 → Tetradecanoyl-CoA_C35H59N7O17P3S + NAD+_C21H26N7O14P2 | cytosol | - | - | -
acyl-CoA dehydrogenase (dodecanoyl-CoA) | 2-trans-Dodecenoyl-CoA_C33H53N7O17P3S + H+ + NADH_C21H27N7O14P2 → NAD+_C21H26N7O14P2 + Lauroyl-CoA_C33H55N7O17P3S | cytosol | - | - | -
acyl-CoA dehydrogenase (decanoyl-CoA) | H+ + NADH_C21H27N7O14P2 + trans-Dec-2-enoyl-CoA_C31H49N7O17P3S → NAD+_C21H26N7O14P2 + Decanoyl-CoA_C31H51N7O17P3S | cytosol | - | - | -
acyl-CoA dehydrogenase (octanoyl-CoA) | H+ + NADH_C21H27N7O14P2 + trans-Oct-2-enoyl-CoA_C29H45N7O17P3S → NAD+_C21H26N7O14P2 + Octanoyl-CoA_C29H47N7O17P3S | cytosol | - | - | -
Cystathionine L-homocysteine-lyase (deaminating) | H2O_H2O + Cystathionine → Pyruvate_C3H3O3 + NH3_H4N + L-Homocysteine | cytosol | 4.4.1.8 | - | -
L-Serine hydro-lyase (adding homocysteine) | L-Serine_C3H7NO3 + L-Homocysteine ⇌ H2O_H2O + Cystathionine | cytosol | 4.2.1.22 | - | -
S-(5-deoxy-D-ribos-5-yl)-L-homocysteine homocysteine-lyase | H2O_H2O + S-Ribosyl-L-homocysteine ⇌ L-Homocysteine + D-Ribose | cytosol | 4.4.1.21 | - | -
11-methyl-3-hydroxy-dodecanoyl-ACP hydro-lyase | 11-methyl-3-hydroxy-dodecanoyl-ACP ⇌ H2O_H2O + 11-methyl-trans-dodec-2-enoyl-ACP | cytosol | 4.2.1.0 | - | -
9-methyl-3-hydroxy-decanoyl-ACP hydro-lyase | 9-methyl-3-hydroxy-decanoyl-ACP ⇌ H2O_H2O + 9-methyl-trans-dec-2-enoyl-ACP | cytosol | 4.2.1.0 | - | -
Trimetaphosphate hydrolase | H2O_H2O + Trimetaphosphate_O9P3 ⇌ H+ + Triphosphate_HO10P3 | cytosol | 3.6.1.2 | - | -
NG,NG-Dimethyl-L-arginine dimethylamidohydrolase | H2O_H2O + NG,NG-Dimethyl-L-arginine_C8H19N4O2 → L-Citrulline + Dimethylamine_C2H8N | cytosol | 3.5.3.18 | - | -
D-alanine:oxygen oxidoreductase (deaminating) | H2O_H2O + D-Alanine + Oxygen → Pyruvate_C3H3O3 + H2O2_H2O2 + NH3_H4N | cytosol | 1.4.3.19, 1.4.3.3 | - | -
Undecaprenyl-diphospho-N-acetylmuramoyl-(N-acetylglucosamine)- | ATP_C10H13N5O13P3 + NH3_H4N + Undecaprenyl-diphospho-N-acetylmuramoyl-(N-acetylglucosamine)-L-alanyl-D-glutamyl-L-lysyl-D-alanyl-D-alanine → H+ + Orthophosphate_HO4P + ADP_C10H13N5O10P2 + Undecaprenyl-diphospho-N-acetylmuramoyl-(N-acetylglucosamine)-L- alanyl-D-glutaminyl-L-lysyl-D-alanyl-D-alanine | cytosol | 6.3.1.2 | - | -
Undecaprenyl-diphospho-N-acetylmuramoyl-(N-acetylglucosamine)- | ATP_C10H13N5O13P3 + NH3_H4N + Undecaprenyl-diphospho-N-acetylmuramoyl-(N-acetylglucosamine)-L- alanyl-D-glutamyl-meso-2,6-diaminopimeloyl-D-alanyl-D-alanine → H+ + Orthophosphate_HO4P + ADP_C10H13N5O10P2 + Undecaprenyl-diphospho-N-acetylmuramoyl-(N-acetylglucosamine)-L- alanyl-D-glutaminyl-meso-2,6-diaminopimeloyl-D-alanyl-D-alanine | cytosol | 6.3.1.2 | - | -
2-Acetolactate pyruvate-lyase (carboxylating) | 2-Acetolactate_C5H7O4 + Thiamin diphosphate ⇌ Pyruvate_C3H3O3 + 2-(alpha-Hydroxyethyl)thiamine diphosphate | cytosol | 2.2.1.6 | - | -
(S)-2-Aceto-2-hydroxybutanoate pyruvate-lyase (carboxylating) | 2-Oxobutanoate_C4H5O3 + 2-(alpha-Hydroxyethyl)thiamine diphosphate ⇌ 2-Aceto-2-hydroxybutanoate_C6H9O4 + Thiamin diphosphate | cytosol | 2.2.1.6 | - | -
6-methyl-3-hydroxy-octanoyl-ACP hydro-lyase | 6-methyl-3-hydroxy-octanoyl-ACP ⇌ H2O_H2O + 6-methyl-trans-oct-2-enoyl-ACP | cytosol | 4.2.1.0 | - | -
4-methyl-3-hydroxy-hexanoyl-ACP hydro-lyase | 4-methyl-3-hydroxy-hexanoyl-ACP ⇌ H2O_H2O + 4-methyl-trans-hex-2-enoyl-ACP | cytosol | 4.2.1.0 | - | -
8-methyl-3-hydroxy-decanoyl-ACP hydro-lyase | 8-methyl-3-hydroxy-decanoyl-ACP ⇌ H2O_H2O + 8-methyl-trans-dec-2-enoyl-ACP | cytosol | 4.2.1.0 | - | -
5-methyl-3-hydroxy-hexanoyl-ACP hydro-lyase | 5-methyl-3-hydroxy-hexanoyl-ACP ⇌ H2O_H2O + 5-methyl-trans-hex-2-enoyl-ACP | cytosol | 4.2.1.0 | - | -
7-methyl-3-hydroxy-octanoyl-ACP hydro-lyase | 7-methyl-3-hydroxy-octanoyl-ACP ⇌ H2O_H2O + 7-methyl-trans-oct-2-enoyl-ACP | cytosol | 4.2.1.0 | - | -
12-methyl-3-hydroxy-tetra-decanoyl-ACP hydro-lyase | 12-methyl-3-hydroxy-tetra-decanoyl-ACP ⇌ H2O_H2O + 12-methyl-trans-tetra-dec-2-enoyl-ACP | cytosol | 4.2.1.0 | - | -
10-methyl-3-hydroxy-dodecanoyl-ACP hydro-lyase | 10-methyl-3-hydroxy-dodecanoyl-ACP ⇌ H2O_H2O + 10-methyl-trans-dodec-2-enoyl-ACP | cytosol | 4.2.1.0 | - | -
14-methyl-3-hydroxy-hexa-decanoyl-ACP hydro-lyase | 14-methyl-3-hydroxy-hexa-decanoyl-ACP ⇌ H2O_H2O + 14-methyl-trans-hexa-dec-2-enoyl-ACP | cytosol | 4.2.1.0 | - | -
UDP-D-glucuronate pyrophosphohydrolase (periplasm) | H2O_H2O + UDP-glucuronate_C15H19N2O18P2 → UMP_C9H12N2O9P + D-Glucuronate 1-phosphate | cytosol | 3.6.1.45 | - | -
UDPgalactose pyrophosphohydrolase | H2O_H2O + UDP-D-galactose_C15H22N2O17P2 → alpha-D-Galactose 1-phosphate + UMP_C9H12N2O9P | cytosol | 3.6.1.45 | - | -
UDP-N-acetyl-D-glucosamine pyrophosphohydrolase (periplasm) | H2O_H2O + UDP-N-acetyl-D-glucosamine_C17H25N3O17P2 → UMP_C9H12N2O9P + N-Acetyl-D-glucosamine 1-phosphate | cytosol | 3.6.1.45 | - | -
UDP-N-acetyl-D-galactosamine pyrophosphohydrolase (periplasm) | H2O_H2O + UDP-N-acetyl-D-galactosamine_C17H25N3O17P2 → UMP_C9H12N2O9P + N-Acetyl-D-galactosamine 1-phosphate | cytosol | 3.6.1.45 | - | -
Adenosine 3',5'-bisphosphate 3'(2')-phosphohydrolase | H2O_H2O + Adenosine 3',5'-bisphosphate → AMP_C10H13N5O7P + H+ + Orthophosphate_HO4P | cytosol | 3.1.3.7 | - | -
14-methyl-3-hydroxy-pentadecanoyl-ACP hydro-lyase | 14-methyl-3-hydroxy-pentadecanoyl-ACP ⇌ H2O_H2O + 14-methyl-trans-pentadec-2-enoyl-ACP | cytosol | 4.2.1.0 | - | -
rxn04133 | H2O_H2O + 5-Hydroxyisourate → (S)(+)-Allantoin_C4H6N4O3 + CO2_CO2 | cytosol | - | - | -
Allantoin amidohydrolase | H2O_H2O + (S)(+)-Allantoin_C4H6N4O3 ⇌ H+ + Allantoate_C4H7N4O4 | cytosol | 3.5.2.5 | - | -
rxn04132 | H2O_H2O + 5-Hydroxyisourate → (R)(-)-Allantoin_C4H6N4O3 + CO2_CO2 | cytosol | - | - | -
trans-Octodec-2-enoyl-ACP hydro-lyase | 3-Hydroxyoctodecanoyl-ACP ⇌ H2O_H2O + trans-Octodec-2-enoyl-ACP | cytosol | 4.2.1.0 | - | -
15-methyl-3-hydroxy-hexa-decanoyl-ACP hydro-lyase | 15-methyl-3-hydroxy-hexa-decanoyl-ACP ⇌ H2O_H2O + 15-methyl-trans-hexa-dec-2-enoyl-ACP | cytosol | 4.2.1.0 | - | -
13-methyl-3-hydroxy-tetra-decanoyl-ACP hydro-lyase | 13-methyl-3-hydroxy-tetra-decanoyl-ACP ⇌ H2O_H2O + 13-methyl-trans-tetra-dec-2-enoyl-ACP | cytosol | 4.2.1.0 | - | -
12-methyl-3-hydroxy-tridecanoyl-ACP hydro-lyase | 12-methyl-3-hydroxy-tridecanoyl-ACP ⇌ H2O_H2O + 12-methyl-trans-tridec-2-enoyl-ACP | cytosol | 4.2.1.0 | - | -
10-methyl-3-hydroxy-undecanoyl-ACP hydro-lyase | 10-methyl-3-hydroxy-undecanoyl-ACP ⇌ H2O_H2O + 10-methyl-trans-undec-2-enoyl-ACP | cytosol | 4.2.1.0 | - | -
4-methyl-3-hydroxy-pentanoyl-ACP hydro-lyase | 4-methyl-3-hydroxy-pentanoyl-ACP ⇌ H2O_H2O + 4-methyl-trans-pent-2-enoyl-ACP | cytosol | 4.2.1.0 | - | -
8-methyl-3-hydroxy-nonanoyl-ACP hydro-lyase | 8-methyl-3-hydroxy-nonanoyl-ACP ⇌ H2O_H2O + 8-methyl-trans-non-2-enoyl-ACP | cytosol | 4.2.1.0 | - | -
6-methyl-3-hydroxy-heptanoyl-ACP hydro-lyase | 6-methyl-3-hydroxy-heptanoyl-ACP ⇌ 6-methyl-trans-hept-2-enoyl-ACP + H2O_H2O | cytosol | 4.2.1.0 | - | -
rxn03931 | H2O_H2O + 3,5/4-Trihydroxycyclohexa-1,2-dione → H+ + 2-Deoxy-5-keto-D-gluconic acid | cytosol | 3.7.1.- | - | -
phospho-L-threonine phosphatase (periplasmic) | H2O_H2O + L-Threonine O-3-phosphate → H+ + L-Threonine + Orthophosphate_HO4P | cytosol | - | - | -
alpha-N-arabinofuranosidase | 2 H2O_H2O + alpha-L-Arabinan_C15H26O13 ⇌ 3 L-Arabinose | cytosol | 3.2.1.55 | - | -
Maltodextrin glucosidase (dextrin) | 5 H2O_H2O + Dextrin_C36H62O31 → 6 D-Glucose | cytosol | - | - | -
nucleoside-triphosphatase (dITP) | H2O_H2O + dITP_C10H12N4O13P3 → dIDP_C10H12N4O10P2 + H+ + Orthophosphate_HO4P | cytosol | 3.6.1.15 | - | -
N-Acetylmuramoyl-Ala amidohydrolase | N-Acetylmuramoyl-Ala_C14H23N2O9 + H2O_H2O ⇌ L-Alanine + N-Acetyl-D-muramoate_C11H18NO8 | cytosol | 3.5.1.28 | - | -
nucleoside-triphosphatase (XTP) | H2O_H2O + XTP_C10H12N4O15P3 → XDP_C10H12N4O12P2 + H+ + Orthophosphate_HO4P | cytosol | 3.6.1.-, 3.6.1.15 | - | -
arsenate reductase | 2 H+ + Arsenic acid + 2 Glutathione_C10H16N3O6S ⇌ Glutathione disulfide + H2O_H2O + Arsenite_H3O3As | cytosol | - | - | -
Acetamide amidohydrolase | H2O_H2O + Acetamide → Acetate_C2H3O2 + NH3_H4N | cytosol | 3.5.1.4 | - | -
cysteine synthase (Thiosulfate) | Thiosulfate_O3S2 + O-Acetyl-L-serine + trdrd_C6H9NO2R2S2 ⇌ trdox_C6H7NO2R2S2 + Acetate_C2H3O2 + L-Cysteine + Sulfite_HO3S | cytosol | 2.5.1.47, 2.5.1.49 | - | -
O-Succinyl-L-homoserine succinate-lyase (adding cysteine) | H+ + Cystathionine + Succinate_C4H4O4 ⇌ O-Succinyl-L-homoserine_C8H12NO6 + L-Cysteine | cytosol | 2.5.1.48 | - | -
Heme C synthase | 2 L-Cysteine + Heme_C34H30FeN4O4 ⇌ Heme C | cytosol | - | - | -
L-methionine R-oxide reductase (trdrd) | L-methionine R-oxide + trdrd_C6H9NO2R2S2 ⇌ H2O_H2O + trdox_C6H7NO2R2S2 + L-Methionine | cytosol | - | - | -
3-Phospho-D-glyceroyl phosphate phosphohydrolase | H2O_H2O + 3-Phospho-D-glyceroyl phosphate → 2 H+ + 3-Phospho-D-glycerate_C3H5O7P + Orthophosphate_HO4P | cytosol | 3.6.1.7 | - | -
Heme A synthase | Heme O + Oxygen ⇌ H2O_H2O + Heme A | cytosol | - | - | -
D-O-Phosphoserine phosphohydrolase | D-O-Phosphoserine_C3H7NO6P + H2O_H2O → D-Serine + H+ + Orthophosphate_HO4P | cytosol | 3.1.3.3 | - | -
iron (III) dicitrate transport via ABC system | Fe3+ [extra Cellular] + H2O_H2O [cytosol] + ATP_C10H13N5O13P3 [cytosol] + 2 Citrate_C6H5O7 [extra Cellular] → 2 Citrate_C6H5O7 [cytosol] + H+ [cytosol] + Orthophosphate_HO4P [cytosol] + ADP_C10H13N5O10P2 [cytosol] + Fe3+ [cytosol] | several | - | - | -
citrate hydro-lyase | Citrate_C6H5O7 ⇌ Isocitrate_C6H5O7 | cytosol | 4.2.1.3 | - | -
beta-D-Galactosyl-1,4-beta-D-glucosylceramide | H2O_H2O + GA2_C39H69N2O18R ⇌ beta-D-Galactosyl-1,4-beta-D-glucosylceramide_C31H56NO13R + N-Acetyl-D-galactosamine | cytosol | 3.2.1.52 | - | -
1,4-alpha-glucan branching enzyme | Amylose_C30H52O26 ⇌ Glycogen_C30H52O26 | cytosol | 2.4.1.18 | - | -
Acetyl-CoA:carbon-dioxide ligase (ADP-forming) | Carboxybiotin-carboxyl-carrier protein + Acetyl-CoA_C23H35N7O17P3S ⇌ Malonyl-CoA_C24H34N7O19P3S + Holo-[carboxylase]_C17H27N5O4R2S | cytosol | 6.4.1.2 | - | -
FMNH2-dependent monooxygenase | Oxygen + 2-Hydroxyethanesulfonate_C2H5O4S + flavin_mononucleotide reduced_C17H22N4O9P → H2O_H2O + FMN_C17H20N4O9P + Glycolaldehyde + Sulfite_HO3S | cytosol | 1.14.14.5 | - | -
FMNH2-dependent monooxygenase (ethanesulfonate) | ethanesulfonate_C2H5O3S + Oxygen + flavin_mononucleotide reduced_C17H22N4O9P → H2O_H2O + Acetaldehyde + FMN_C17H20N4O9P + Sulfite_HO3S | cytosol | - | - | -
FMNH2-dependent monooxygenase (butanesulfonate) | Oxygen + flavin_mononucleotide reduced_C17H22N4O9P + butanesulfonate_C4H9O3S → H2O_H2O + FMN_C17H20N4O9P + Butanal + Sulfite_HO3S | cytosol | 1.14.14.5 | - | -
FMNH2-dependent monooxygenase (sulfoacetate) | Sulfoacetate_C2H2O5S + Oxygen + flavin_mononucleotide reduced_C17H22N4O9P → H2O_H2O + FMN_C17H20N4O9P + Glyoxylate_C2HO3 + Sulfite_HO3S | cytosol | - | - | -
Sucrose glucosylmutase | Sucrose ⇌ Palatinose_C12H22O11 | cytosol | 5.4.99.11 | - | -
3-Oxooctodecanoyl-ACP:malonyl-[acyl-carrier-protein] C-acyltransferase (decarboxylating) | H+ + Malonyl-[acyl-carrier protein] + Hexadecanoyl-[acp]_C27H51N2O8PRS → CO2_CO2 + 3-Oxooctodecanoyl-ACP + Acyl-carrier protein | cytosol | 2.3.1.0 | - | -
Generic lipid content reaction | Generic lipid content → 5.57e-05 phosphatidylethanolamine dihexadecanoyl + 5.15e-05 phosphatidylethanolamine dioctadecanoyl + 2.85e-05 Isohexadecanoylcardiolipin (B. subtilis) + 6.06e-05 phosphatidylethanolamine ditetradecanoyl + 5.33e-05 Diisohexadecanoylphosphatidylglycerol + 2.85e-05 Palmitoylcardiolipin (B. subtilis) + 4.95e-05 Phosphatidylglycerol dioctadecanoyl + 3.11e-05 Myristoylcardiolipin (B. subtilis) + 5.55e-05 Dianteisopentadecanoylphosphatidylglycerol + 2.63e-05 Stearoylcardiolipin (B. subtilis) + 2.74e-05 Isoheptadecanoylcardiolipin (B. subtilis) + 2.74e-05 Anteisoheptadecanoylcardiolipin (B. subtilis) + 5.57e-05 Diisohexadecanoylphosphatidylethanolamine + 5.14e-05 Dianteisoheptadecanoylphosphatidylglycerol + 5.14e-05 Diisoheptadecanoylphosphatidylglycerol + 5.55e-05 Diisopentadecanoylphosphatidylglycerol + 2.97e-05 Isopentadecanoylcardiolipin (B. subtilis) + 5.78e-05 Diisotetradecanoylphosphatidylglycerol + 2.97e-05 Anteisopentadecanoylcardiolipin (B. subtilis) + 5.78e-05 Phosphatidylglycerol ditetradecanoyl + 5.33e-05 Phosphatidylglycerol dihexadecanoyl + 5.35e-05 Diisoheptadecanoylphosphatidylethanolamine + 5.8e-05 Diisopentadecanoylphosphatidylethanolamine + 5.8e-05 Dianteisopentadecanoylphosphatidylethanolamine + 5.35e-05 Dianteisoheptadecanoylphosphatidylethanolamine + 6.06e-05 Diisotetradecanoylphosphatidylethanolamine | cytosol | - | - | -
APSPTi | Adenylyl sulfate + trdrd_C6H9NO2R2S2 → AMP_C10H13N5O7P + trdox_C6H7NO2R2S2 + Sulfite_HO3S | cytosol | 1.8.4.10 | - | -
2-Methylpropanoyl-CoA CoA-carbonylmutase | 2-Methylpropanoyl-CoA_C25H39N7O17P3S ⇌ Butanoyl-CoA_C25H39N7O17P3S | cytosol | 5.4.99.13 | - | -
FMN-dependent monooxygenase (taurine) | Taurine + Oxygen + flavin_mononucleotide reduced_C17H22N4O9P → H2O_H2O + FMN_C17H20N4O9P + Aminoacetaldehyde_C2H6NO + Sulfite_HO3S | cytosol | 1.14.14.5 | - | -
L-Glutamate:ferredoxin oxidoreductase (transaminating) | Oxidized ferredoxin + 2 L-Tyrosine ⇌ 2 H+ + 2-Oxoglutarate_C5H4O5 + L-Glutamine + Reduced ferredoxin | cytosol | 1.4.7.1 | - | -
4-Hydroxy-L-glutamate:2-oxoglutarate aminotransferase | 4-Hydroxy-L-glutamate_C5H8NO5 + 2-Oxoglutarate_C5H4O5 ⇌ L-Glutamate_C5H8NO4 + 4-Hydroxy-2-oxoglutarate_C5H4O6 | cytosol | 2.6.1.23 | - | -
(5-Glutamyl)-peptide:amino-acid 5-glutamyltransferase | L-Glutamate_C5H8NO4 + H+ + 3-Cyano-L-alanine_C4H6N2O2 → H2O_H2O + gamma-Glutamyl-beta-aminopropiononitrile_C8H13N3O3 + CO2_CO2 | cytosol | 2.3.2.2 | - | -
10-Formyltetrahydrofolate:L-glutamate ligase (ADP-forming) | L-Glutamate_C5H8NO4 + 10-Formyltetrahydrofolate_C20H21N7O7 + ATP_C10H13N5O13P3 → 10-Formyltetrahydrofolyl L-glutamate + H+ + Orthophosphate_HO4P + ADP_C10H13N5O10P2 | cytosol | 6.3.2.12, 6.3.2.17 | - | -
isochorismate:2-oxoglutarate:cyclodienyltransferase(decarboxylating, | Isochorismate_C10H8O6 + H+ + 2-Oxoglutarate_C5H4O5 → 2-Succinyl-6-hydroxy-2,4-cyclohexadiene-1-carboxylate_C11H10O6 + Pyruvate_C3H3O3 + CO2_CO2 | cytosol | 2.5.1.64, 4.1.1.71, 4.1.3.- | - | -
(S)-2-methylbutanoyl-CoA:acceptor 2,3-oxidoreductase | 2-Methylbutanoyl-CoA_C26H41N7O17P3S + FAD_C27H31N9O15P2 ⇌ FADH2_C27H33N9O15P2 + 2-Methylbut-2-enoyl-CoA_C26H39N7O17P3S | cytosol | 1.3.99.12 | - | -
choline dehydrogenase (FAD-dependent) | FAD_C27H31N9O15P2 + Choline ⇌ FADH2_C27H33N9O15P2 + Betaine aldehyde | cytosol | 1.1.99.1 | - | -
(S)-2-methylbutanoyl-CoA:oxygen 2,3-oxidoreductase | 2 2-Methylbutanoyl-CoA_C26H41N7O17P3S + Oxygen → 2 H2O_H2O + 2 2-Methylbut-2-enoyl-CoA_C26H39N7O17P3S | cytosol | 1.3.99.2 | - | -
PPTT | all-trans-Pentaprenyl diphosphate + Isopentenyl diphosphate → Pyrophosphate_H2O7P2 + all-trans-Hexaprenyl diphosphate | cytosol | 2.5.1.-, 2.5.1.33 | - | -
trans-hexaprenyltranstransferase | all-trans-Hexaprenyl diphosphate + Isopentenyl diphosphate → Pyrophosphate_H2O7P2 + all-trans-Heptaprenyl diphosphate | cytosol | 2.5.1.-, 2.5.1.30 | - | -
2-Acetolactate carboxy-lyase | H+ + 2-Acetolactate_C5H7O4 → Acetoin + CO2_CO2 | cytosol | 4.1.1.5 | - | -
NCAIR synthetase and NCAIR mutase | ATP_C10H13N5O13P3 + Aminoimidazole ribotide + HCO3-_CHO3 → H+ + Orthophosphate_HO4P + ADP_C10H13N5O10P2 + 1-(5-Phospho-D-ribosyl)-5-amino-4-imidazolecarboxylate_C9H13N3O9P | cytosol | - | - | -
(R,R)-Tartrate carboxy-lyase | H+ + (R,R)-Tartaric acid → CO2_CO2 + D-Glycerate_C3H5O4 | cytosol | 4.1.1.73 | - | -
(E)-4-hydroxy-3-methylbut-2-en-1-yl-diphosphate:protein-disulfide | 2-C-Methyl-D-erythritol 2,4-cyclodiphosphate + Protein dithiol → H2O_H2O + 1-Hydroxy-2-methyl-2-butenyl 4-diphosphate + Protein disulfide | cytosol | 1.17.4.3 | - | -
dihydroxy-acid dehydratase (2,3-dihydroxy-3-methylpentanoate) | 2,3-Dihydroxy-3-methylpentanoate_C6H11O4 → H2O_H2O + (3R)-3-Methyl-2-oxopentanoic acid | cytosol | 4.2.1.9 | - | -
2-Methylpropanoyl-CoA:oxygen 2,3-oxidoreductase | Oxygen + 2 2-Methylpropanoyl-CoA_C25H39N7O17P3S → 2 2-Methylprop-2-enoyl-CoA_C25H37N7O17P3S + 2 H2O_H2O | cytosol | 1.3.99.2 | - | -
Biotin synthase | S-Adenosyl-L-methionine_C15H23N6O5S + Dethiobiotin_C10H17N2O3 + Sulfur → H+ + 5'-Deoxyadenosine + Biotin_C10H15N2O3S + L-Methionine | cytosol | 2.8.1.6 | - | -
Heme D synthase | 3 Oxygen + Heme_C34H30FeN4O4 ⇌ 2 H+ + Heme D | cytosol | - | - | -
Acetyl-CoA:N-hydroxyarylamine O-acetyltransferase | N-Hydroxyarylamine_C6H7NO + Acetyl-CoA_C23H35N7O17P3S → CoA_C21H33N7O16P3S + N-Acetoxyarylamine_C8H9NO2 | cytosol | 2.3.1.118 | - | -
FMN-dependent monooxygenase (hexanesulfonate) | hexanesulfonate_C6H13O3S + Oxygen + flavin_mononucleotide reduced_C17H22N4O9P → hexanal + H2O_H2O + FMN_C17H20N4O9P + Sulfite_HO3S | cytosol | - | - | -
Acetyl-CoA:maltose O-acetyltransferase | Maltose + Acetyl-CoA_C23H35N7O17P3S → CoA_C21H33N7O16P3S + Acetyl-maltose | cytosol | 2.3.1.79 | - | -
xylose isomerase | D-Fructose → D-Glucose | cytosol | 5.3.1.5 | - | -
Spermidine acetyltransferase (spermine) | Spermine_C10H30N4 + 2 Acetyl-CoA_C23H35N7O17P3S → 2 H+ + 2 CoA_C21H33N7O16P3S + N1,N12-Diacetylspermine_C14H32N4O2 | cytosol | 2.3.1.57 | - | -